TanH1_transposed_filled_constrained (YahyaFarooqi/AntiGEM): Tyrosine, Tryptophan, and Phenylalanine Metabolism
Organism: Bacillus subtilis subsp. subtilis str. 168
12 reactions and 13 genes.
The model file names no subsystems; reactions are grouped by the subsystem or pathway that their identifiers have in BiGG, VMH, KEGG or MetaCyc, so a group may be only a fragment of its pathway.

1. 3-deoxy-D-arabino-heptulosonate 7-phosphate synthetase, EC 2.5.1.54
   D-Erythrose 4-phosphate + H2O + Phosphoenolpyruvate -> 2-Dehydro-3-deoxy-D-arabino-heptonate 7-phosphate + Phosphate  (cytosol)
   Genes: aroX
   Rhea 14718, 14719; KEGG R01826; MetaNetX MNXR97218

2. 3-dehydroquinate synthase, EC 4.2.3.4
   2-Dehydro-3-deoxy-D-arabino-heptonate 7-phosphate -> 3-Dehydroquinate + Phosphate  (cytosol)
   Genes: aroB
   Rhea 21968, 21970; KEGG R03083; MetaNetX MNXR97447

3. 3-dehydroquinate dehydratase, irreversible, EC 4.2.1.10
   3-Dehydroquinate <-> 3-Dehydroshikimate + H2O  (cytosol)
   Genes: aroC
   Rhea 21099, 21097; KEGG R03084; MetaNetX MNXR97449

4. Shikimate dehydrogenase, EC 1.1.1.25, 1.1.1.282
   3-Dehydroshikimate + H+ + Nicotinamide adenine dinucleotide phosphate - reduced <-> Nicotinamide adenine dinucleotide phosphate + Shikimate  (cytosol)
   Genes: aroE
   Rhea 17739, 17738; KEGG R02413; MetaNetX MNXR104378

5. Shikimate kinase, EC 2.7.1.71
   ATP + Shikimate -> ADP + H+ + Shikimate 5-phosphate  (cytosol)
   Genes: aroK
   Rhea 13121, 13122; KEGG R02412; MetaNetX MNXR104379

6. 3-phosphoshikimate 1-carboxyvinyltransferase, EC 2.5.1.19
   Phosphoenolpyruvate + Shikimate 5-phosphate <-> 5-O-(1-Carboxyvinyl)-3-phosphoshikimate + Phosphate  (cytosol)
   Genes: aroA
   Rhea 21259, 21257; KEGG R03460; MetaNetX MNXR103226

7. Chorismate synthase, EC 4.2.3.5
   5-O-(1-Carboxyvinyl)-3-phosphoshikimate -> Chorismate + Phosphate  (cytosol)
   Genes: aroF
   Rhea 21020, 21023; KEGG R01714; MetaNetX MNXR96709

8. Chorismate mutase, EC 5.4.99.5
   Chorismate -> Prephenate  (cytosol)
   Genes: aroH or thrR or aroX
   Rhea 13897, 13899; KEGG R01715; MetaNetX MNXR96708

9. Prephenate dehydrogenase, EC 1.3.1.12
   Nicotinamide adenine dinucleotide + Prephenate -> 3-(4-Hydroxyphenyl)pyruvate + CO2 + Nicotinamide adenine dinucleotide - reduced  (cytosol)
   Genes: tyrA
   Rhea 13872, 13870; KEGG R01728; MetaNetX MNXR103121

10. Tyrosine transaminase, EC 2.6.1.57, 2.6.1.5, 2.6.1.9, 2.6.1.1
   2-Oxoglutarate + L-Tyrosine <-> 3-(4-Hydroxyphenyl)pyruvate + L-Glutamate  (cytosol)
   Genes: hisC or hisH
   Rhea 15094, 15096; KEGG R00734; MetaNetX MNXR105000

11. Phenylalanine transaminase, EC 2.6.1.57, 2.6.1.5, 2.6.1.9, 2.6.1.1
   2-Oxoglutarate + L-Phenylalanine <-> L-Glutamate + Phenylpyruvate  (cytosol)
   Genes: hisC or hisH
   Rhea 25153, 25155; KEGG R00694; MetaNetX MNXR126234

12. Prephenate dehydratase, EC 4.2.1.91, 4.2.1.51
   H+ + Prephenate -> CO2 + H2O + Phenylpyruvate  (cytosol)
   Genes: pheA
   Rhea 21648, 21649; KEGG R01373; MetaNetX MNXR126086

Genes: aroX, aroH, thrR, aroF, aroC, aroB, hisC, hisH, tyrA, pheA, aroE, aroK, aroA